Fatty acid metabolism in an organism or community that the file does not name
Subsystem of Model Exported from COBRA Toolbox (yms-xjtu/gsmmv1), a genome-scale metabolic model of an organism or community that the file does not name. It holds 29 reactions and 18 genes.

1. Palmitate:CoA ligase (AMP-forming), EC 6.2.1.3
   ATP + CoA + Palmitate => PPi + AMP + H+ + Palmitoyl-CoA  (cytosol)
   Genes: TX73_RS23850 or TX73_RS20940 or TX73_RS22105
   KEGG R01280

2. acyl-CoA:(acceptor) 2,3-oxidoreductase, EC 1.3.8.7
   FAD + Palmitoyl-CoA => FADH2 + (2E)-Hexadecenoyl-CoA  (cytosol)
   Genes: TX73_RS23885 or TX73_RS23655
   KEGG R01279

3. (S)-3-Hydroxyhexadecanoyl-CoA hydro-lyase, EC 4.2.1.17
   (S)-3-Hydroxyhexadecanoyl-CoA <=> H2O + (2E)-Hexadecenoyl-CoA  (cytosol)
   Genes: TX73_RS02165 or TX73_RS09315 or TX73_RS11975 or TX73_RS14325
   KEGG R04738

4. (S)-3-Hydroxybutanoyl-CoA:NAD+ oxidoreductase, EC 1.1.1.35
   NAD + (S)-3-Hydroxybutyryl-CoA <=> NADH + H+ + Acetoacetyl-CoA  (cytosol)
   Genes: TX73_RS04220 or TX73_RS19255
   KEGG R01975

5. Acetyl-CoA:acetyl-CoA C-acetyltransferase, EC 2.3.1.9
   2 Acetyl-CoA <=> CoA + Acetoacetyl-CoA  (cytosol)
   Genes: TX73_RS04215 or TX73_RS02750
   KEGG R00238

6. (S)-3-Hydroxybutanoyl-CoA hydro-lyase, EC 4.2.1.17
   (S)-3-Hydroxybutyryl-CoA <=> H2O + Crotonyl-CoA  (cytosol)
   Genes: TX73_RS02165 or TX73_RS09315 or TX73_RS11975 or TX73_RS14325
   KEGG R03026

7. acyl-CoA:(acceptor) 2,3-oxidoreductase, EC 1.3.8.7
   FADH2 + Crotonyl-CoA <=> FAD + Butyryl-CoA  (cytosol)
   Genes: TX73_RS23885 or TX73_RS23655
   KEGG R01175

8. butanoyl-CoA:acetyl-CoA C-butanoyltransferase, EC 2.3.1.9
   Acetyl-CoA + Butyryl-CoA <=> CoA + 3-Oxohexanoyl-CoA  (cytosol)
   Genes: TX73_RS04215 or TX73_RS02750
   KEGG R01177

9. (S)-Hydroxyhexanoyl-CoA:NAD+ oxidoreductase, EC 1.1.1.35
   NAD + (S)-Hydroxyhexanoyl-CoA <=> NADH + H+ + 3-Oxohexanoyl-CoA  (cytosol)
   Genes: TX73_RS04220 or TX73_RS19255
   KEGG R04748

10. acyl-CoA:(acceptor) 2,3-oxidoreductase, EC 1.3.8.7
   FAD + Octanoyl-CoA <=> FADH2 + (2E)-Octenoyl-CoA  (cytosol)
   Genes: TX73_RS03825 or TX73_RS08280 or TX73_RS09060 or TX73_RS23655 or TX73_RS23885
   KEGG R03777

11. (S)-Hydroxyoctanoyl-CoA hydro-lyase, EC 4.2.1.17
   (S)-Hydroxyoctanoyl-CoA <=> H2O + (2E)-Octenoyl-CoA  (cytosol)
   Genes: TX73_RS02165 or TX73_RS09315 or TX73_RS11975 or TX73_RS14325
   KEGG R04746

12. Lauroyl-CoA:(acceptor) 2,3-oxidoreductase, EC 1.3.8.7
   FAD + Lauroyl-CoA <=> FADH2 + (2E)-Dodecenoyl-CoA  (cytosol)
   Genes: TX73_RS03825 or TX73_RS08280 or TX73_RS09060 or TX73_RS23655 or TX73_RS23885
   KEGG R03857

13. (S)-3-Hydroxydodecanoyl-CoA hydro-lyase, EC 4.2.1.17
   (S)-3-Hydroxydodecanoyl-CoA <=> H2O + (2E)-Dodecenoyl-CoA  (cytosol)
   Genes: TX73_RS02165 or TX73_RS09315 or TX73_RS11975 or TX73_RS14325
   KEGG R04170

14. (S)-3-Hydroxytetradecanoyl-CoA hydro-lyase, EC 4.2.1.17
   (S)-3-Hydroxytetradecanoyl-CoA <=> H2O + (2E)-Tetradecenoyl-CoA  (cytosol)
   Genes: TX73_RS02165 or TX73_RS09315 or TX73_RS11975 or TX73_RS14325
   KEGG R04740

15. (S)-Hydroxydecanoyl-CoA hydro-lyase, EC 4.2.1.17
   (S)-Hydroxydecanoyl-CoA <=> H2O + (2E)-Decenoyl-CoA  (cytosol)
   Genes: TX73_RS02165 or TX73_RS09315 or TX73_RS11975 or TX73_RS14325
   KEGG R04744

16. Decanoyl-CoA:(acceptor) 2,3-oxidoreductase, EC 1.3.8.7
   FAD + Decanoyl-CoA <=> FADH2 + (2E)-Decenoyl-CoA  (cytosol)
   Genes: TX73_RS03825 or TX73_RS08280 or TX73_RS09060 or TX73_RS23655 or TX73_RS23885
   KEGG R04754

17. (S)-Hydroxyhexanoyl-CoA hydro-lyase, EC 4.2.1.17
   (S)-Hydroxyhexanoyl-CoA <=> H2O + (2E)-Hexenoyl-CoA  (cytosol)
   Genes: TX73_RS02165 or TX73_RS09315 or TX73_RS11975 or TX73_RS14325
   KEGG R04749

18. Hexanoyl-CoA:(acceptor) 2,3-oxidoreductase, EC 1.3.8.7
   FAD + Hexanoyl-CoA <=> FADH2 + (2E)-Hexenoyl-CoA  (cytosol)
   Genes: TX73_RS03825 or TX73_RS08280 or TX73_RS09060 or TX73_RS23655 or TX73_RS23885
   KEGG R04751

19. (S)-3-Hydroxyhexadecanoyl-CoA:NAD+ oxidoreductase, EC 1.1.1.35
   NAD + (S)-3-Hydroxyhexadecanoyl-CoA <=> NADH + H+ + 3-Oxopalmitoyl-CoA  (cytosol)
   Genes: TX73_RS04220 or TX73_RS19255
   KEGG R04737

20. myristoyl-CoA:acetylCoA C-myristoyltransferase, EC 2.3.1.16
   CoA + 3-Oxopalmitoyl-CoA <=> Acetyl-CoA + Myristoyl-CoA  (cytosol)
   Genes: TX73_RS08765 or TX73_RS19245
   KEGG R03991

21. Octanoyl-CoA:acetyl-CoA C-acyltransferase, EC 2.3.1.16
   Acetyl-CoA + Octanoyl-CoA <=> CoA + 3-Oxodecanoyl-CoA  (cytosol)
   Genes: TX73_RS08765 or TX73_RS19245
   KEGG R03778

22. (S)-Hydroxydecanoyl-CoA:NAD+ oxidoreductase, EC 1.1.1.35
   NAD + (S)-Hydroxydecanoyl-CoA <=> NADH + H+ + 3-Oxodecanoyl-CoA  (cytosol)
   Genes: TX73_RS04220 or TX73_RS19255
   KEGG R04743

23. Lauroyl-CoA:acetyl-CoA C-acyltransferase, EC 2.3.1.16
   Acetyl-CoA + Lauroyl-CoA <=> CoA + 3-Oxotetradecanoyl-CoA  (cytosol)
   Genes: TX73_RS08765 or TX73_RS19245
   KEGG R03858

24. (S)-3-Hydroxytetradecanoyl-CoA:NAD+ oxidoreductase, EC 1.1.1.35
   NAD + (S)-3-Hydroxytetradecanoyl-CoA <=> NADH + H+ + 3-Oxotetradecanoyl-CoA  (cytosol)
   Genes: TX73_RS04220 or TX73_RS19255
   KEGG R04739

25. Decanoyl-CoA:acetyl-CoA C-acyltransferase, EC 2.3.1.16
   Acetyl-CoA + Decanoyl-CoA <=> CoA + 3-Oxododecanoyl-CoA  (cytosol)
   Genes: TX73_RS08765 or TX73_RS19245
   KEGG R04742

26. (S)-3-Hydroxydodecanoyl-CoA:NAD+ oxidoreductase, EC 1.1.1.35
   NAD + (S)-3-Hydroxydodecanoyl-CoA <=> NADH + H+ + 3-Oxododecanoyl-CoA  (cytosol)
   Genes: TX73_RS04220 or TX73_RS19255
   KEGG R04741

27. Hexanoyl-CoA:acetyl-CoA C-acyltransferase, EC 2.3.1.16
   Acetyl-CoA + Hexanoyl-CoA <=> CoA + 3-Oxooctanoyl-CoA  (cytosol)
   Genes: TX73_RS08765 or TX73_RS19245
   KEGG R04747

28. (S)-Hydroxyoctanoyl-CoA:NAD+ oxidoreductase, EC 1.1.1.35
   NAD + (S)-Hydroxyoctanoyl-CoA <=> NADH + H+ + 3-Oxooctanoyl-CoA  (cytosol)
   Genes: TX73_RS04220 or TX73_RS19255
   KEGG R04745

29. Tetradecanoyl-CoA:(acceptor) 2,3-oxidoreductase, EC 1.3.8.7
   FAD + Myristoyl-CoA => FADH2 + (2E)-Tetradecenoyl-CoA  (cytosol)
   Genes: TX73_RS23885 or TX73_RS23655
   KEGG R03990

Genes: TX73_RS04215, TX73_RS02750, TX73_RS23885, TX73_RS23655, TX73_RS23850, TX73_RS20940, TX73_RS22105, TX73_RS04220, TX73_RS19255, TX73_RS02165, TX73_RS09315, TX73_RS11975, TX73_RS14325, TX73_RS03825, TX73_RS08280, TX73_RS09060, TX73_RS08765, TX73_RS19245